Lysine metabolism in Pseudomonas putida B001
Subsystem of AGORA2 Pseudomonas putida B001, a genome-scale metabolic model of Pseudomonas putida B001, version 2.01. It holds 19 reactions and 16 genes.
Reactions are grouped by the subsystem they have in other AGORA2 strains.

1. Delta1-piperideine-2-carboxylate reductase (1PPDCRx), EC 1.5.1.21
   L-pipecolic acid + NAD+ <-> 1-piperideine-2-carboxylate + H+ + NADH  (cytoplasm)
   Genes: PPB1_RS16210

2. Delta1-piperideine-2-carboxylate reductase (1PPDCRy), EC 1.5.1.21
   L-pipecolic acid + NADP+ <-> 1-piperideine-2-carboxylate + H+ + NADPH  (cytoplasm)
   Genes: PPB1_RS16210

3. 4-hydroxy-tetrahydrodipicolinate synthase (4HTHDS)
   L-Aspartate 4-semialdehyde + Pyruvate <-> 4-hydroxy-tetrahydrodipicolinate + H2O + H+  (cytoplasm)
   Genes: 1048261.3.1246.peg or 1048261.3.3344.peg or 1048261.3.4583.peg

4. 4-hydroxy-tetrahydrodipicolinate reductase (4HTHDR)
   4-hydroxy-tetrahydrodipicolinate + H+ + NADH <-> H2O + NAD+ + 2,3,4,5-Tetrahydrodipicolinate  (cytoplasm)
   Genes: 1048261.3.2869.peg

5. tetrahydrodipicolinate succinylase (THDPS), EC 2.3.1.117
   H2O + Succinyl-CoA + 2,3,4,5-Tetrahydrodipicolinate -> CoA + N-Succinyl-2-L-amino-6-oxoheptanedioate  (cytoplasm)
   Genes: 1048261.3.1971.peg

6. succinyldiaminopimelate transaminase (SDPTA), EC 2.6.1.17
   2-Oxoglutarate + N-Succinyl-LL-2,6-diaminoheptanedioate <-> L-glutamate + N-Succinyl-2-L-amino-6-oxoheptanedioate  (cytoplasm)
   Genes: 1048261.3.1965_9.peg

7. 5-aminopentanoate:2-oxoglutarate aminotransferase (APTNAT), EC 2.6.1.48
   5-Aminopentanoate + 2-Oxoglutarate <-> L-glutamate + 5-Oxopentanoate  (cytoplasm)

8. glutarate-semialdehyde:NAD+ oxidoreductase (OXPTNDH), EC 1.2.1.20
   H2O + NAD+ + 5-Oxopentanoate <-> Glutarate + 2 H+ + NADH  (cytoplasm)
   Genes: PPB1_RS02345

9. glutaryl-CoA synthetase (GLCOAS), EC 6.2.1.6
   ATP + CoA + Glutarate -> ADP + glutaryl-CoA(5-) + phosphate  (cytoplasm)

10. N-acetyl-L,L-diaminopimelate deacetylase (DAPDA), EC 3.5.1.47
   H2O + N6-Acetyl-LL-2,6-diaminoheptanedioate <-> LL-2,6-Diaminoheptanedioate + Acetate  (cytoplasm)
   Genes: 1048261.3.398_17.peg

11. diaminopimelate epimerase (DAPE), EC 5.1.1.7
   LL-2,6-Diaminoheptanedioate <-> meso-2,6-Diaminoheptanedioate  (cytoplasm)
   Genes: PPB1_RS02390

12. diaminopimelate decarboxylase (DAPDC), EC 4.1.1.20
   meso-2,6-Diaminoheptanedioate + H+ -> CO2 + L-lysine  (cytoplasm)
   Genes: 1048261.3.3939_22.peg

13. L-Lysine:oxygen 2-oxidoreductase (decarboxylating) (LYS2OX)
   L-lysine + O2 -> 5-Aminopentanamide + CO2 + H2O  (cytoplasm)
   Genes: PPB1_RS07315

14. 5-Aminopentanamide amidohydrolase (APENTAMAH), EC 3.5.1.30
   5-Aminopentanamide + H2O -> 5-Aminopentanoate + Ammonium  (cytoplasm)
   Genes: PPB1_RS07320

15. lysine decarboxylase (LYSDC), EC 4.1.1.18
   H+ + L-lysine -> 1,5-Diaminopentane + CO2  (cytoplasm)
   Genes: PPB1_RS23845

16. Cadaverine aminotranferase (DAPAT)
   1,5-Diaminopentane + 2-Oxoglutarate -> L-glutamate + H2O + H+ + Piperideine  (cytoplasm)

17. Piperideine dehydrogenase (PPRDNDH), EC 1.5.1
   2 H2O + NAD+ + Piperideine -> 5-Aminopentanoate + H+ + NADH  (cytoplasm)

18. L-pipecolate oxidase (1.5.3.7) (LPCOX)
   L-pipecolic acid + O2 -> Hydrogen peroxide + H+ + 1-piperideine-6-carboxylate  (cytoplasm)
   Genes: PPB1_RS02125

19. succinyl-diaminopimelate desuccinylase (SDPDS), EC 3.5.1.18
   H2O + N-Succinyl-LL-2,6-diaminoheptanedioate -> LL-2,6-Diaminoheptanedioate + Succinate  (cytoplasm)
   Genes: 1048261.3.2701.peg

Genes: PPB1_RS16210, 1048261.3.2869.peg, 1048261.3.1246.peg, 1048261.3.3344.peg, 1048261.3.4583.peg, PPB1_RS07320, 1048261.3.398_17.peg, 1048261.3.3939_22.peg, PPB1_RS02390, PPB1_RS02125, PPB1_RS07315, PPB1_RS23845, PPB1_RS02345, 1048261.3.2701.peg, 1048261.3.1965_9.peg, 1048261.3.1971.peg